One subsystem of Cecum.out.p_ctg.gfa.seq.fa.len.circular.fa.045 (ParkinsonLab/ChickenGIT_modeling), a genome-scale metabolic model of an organism or community that the file does not name: 6 reactions and 3 genes.

- Ribose 1-phosphate <-> ribose-5-phosphate in the cytosol. D-Ribose 1,5-phosphomutase (EC 5.4.2.7, 2.7.5.6), encoded by Cecum_out_p_ctg_gfa_seq_fa_len_circular__516925_518085 or Cecum_out_p_ctg_gfa_seq_fa_len_circular__737521_736160.
- Phosphate + Deoxyguanosine <-> deoxyribose-1-phosphate + Guanine in the cytosol. Deoxyguanosine:orthophosphate ribosyltransferase (EC 2.4.2.2, 2.4.2.4), encoded by Cecum_out_p_ctg_gfa_seq_fa_len_circular__1602709_1603887.
- Phosphate + Deoxyuridine <-> Uracil + deoxyribose-1-phosphate in the cytosol. deoxyuridine:orthophosphate 2-deoxy-D-ribosyltransferase (EC 2.4.2.2, 2.4.2.4), encoded by Cecum_out_p_ctg_gfa_seq_fa_len_circular__1602709_1603887.
- Phosphate + Deoxyinosine <-> deoxyribose-1-phosphate + HYXN in the cytosol. Deoxyinosine:orthophosphate ribosyltransferase (EC 2.4.2.2, 2.4.2.4), encoded by Cecum_out_p_ctg_gfa_seq_fa_len_circular__1602709_1603887.
- deoxyribose-1-phosphate <-> deoxyribose-5-phosphate in the cytosol. 2-Deoxy-D-ribose 1-phosphate 1,5-phosphomutase (EC 5.4.2.7, 2.7.5.6), encoded by Cecum_out_p_ctg_gfa_seq_fa_len_circular__516925_518085.
- Ribose 1-phosphate <-> alpha-D-Ribose 5-phosphate in the cytosol. D-Ribose 1,5-phosphomutase (EC 5.4.2.7, 2.7.5.6), encoded by Cecum_out_p_ctg_gfa_seq_fa_len_circular__516925_518085 or Cecum_out_p_ctg_gfa_seq_fa_len_circular__737521_736160.

Subsystem: purine ribonucleosides degradation